The Consensus Genome-Scale Metabolic Model of Yeast (hongzhonglu/digital_cell_course): Arginine biosynthesis
Organism: Saccharomyces cerevisiae S288C
8 reactions and 7 genes.

- ATP + N-acetyl-L-glutamate => ADP + N-acetyl-L-gamma-glutamyl phosphate in the mitochondrion. acetylglutamate kinase (EC 1.2.1.38, 2.7.2.8), encoded by ARG56. KEGG R02649; MetaNetX MNXR95256.
- H+ + N-acetyl-L-gamma-glutamyl phosphate + NADPH => 2-acetamido-5-oxopentanoate + NADP(+) + phosphate in the mitochondrion. N-acetyl-g-glutamyl-phosphate reductase (EC 1.2.1.38, 2.7.2.8), encoded by ARG56. KEGG R03443; MetaNetX MNXR95530.
- 2-acetamido-5-oxopentanoate + L-glutamate => 2-oxoglutarate + N(2)-acetyl-L-ornithine in the mitochondrion. acteylornithine transaminase (EC 2.6.1.11), encoded by ARG8. KEGG R02283; MetaNetX MNXR95388.
- L-glutamate + N(2)-acetyl-L-ornithine => N-acetyl-L-glutamate + ornithine in the mitochondrion. ornithine transacetylase (EC 2.3.1.1, 2.3.1.35), encoded by ARG7. KEGG R02282; MetaNetX MNXR102221.
- H2O + L-arginine => ornithine + urea in the cytoplasm. arginase (EC 3.5.3.1), encoded by CAR1. KEGG R00551; MetaNetX MNXR95945.
- carbamoyl phosphate + ornithine => H+ + L-citrulline + phosphate in the cytoplasm. ornithine carbamoyltransferase (EC 2.1.3.3), encoded by ARG3. KEGG R01398; MetaNetX MNXR102137.
- ATP + L-aspartate + L-citrulline <=> (N(omega)-L-arginino)succinic acid + AMP + diphosphate + H+ in the cytoplasm. argininosuccinate synthase (EC 6.3.4.5), encoded by ARG1. PMID 35347. KEGG R01954; MetaNetX MNXR138060. MetaNetX ID curated (PR #220)
- (N(omega)-L-arginino)succinic acid <=> fumarate + L-arginine in the cytoplasm. argininosuccinate lyase (EC 4.3.2.1), encoded by ARG4. KEGG R01086; MetaNetX MNXR138059. MetaNetX ID curated (PR #220)